A KEGG organism pathway
Organism: Streptococcus anginosus C1051 (Prokaryotes > Bacteria > Bacilli > Streptococcus)
The steps and any description are KEGG's general ones. This genome's genes are matched to them by orthology.

Genes
- ddl (SAIN_1285): D-alanyl-alanine synthetase [K01921; EC 6.3.2.4]
- alr (SAIN_1432): alanine racemase [K01775; EC 5.1.1.1]
- murF (SAIN_1284): UDP-N-acetylmuramoylalanyl-D-glutamyl-2,6-diaminopimelate--D-alanyl-D-alanine ligase [K01929; EC 6.3.2.10]
- mraY (SAIN_0312): phospho-N-acetylmuramoyl-pentapeptide-transferase [K01000; EC 2.7.8.13]
- murG (SAIN_0440): N-acetylglucosaminyl transferase [K02563; EC 2.4.1.227]
- SAIN_1241: serine-type D-Ala-D-Ala carboxypeptidase [K07260; EC 3.4.17.14]
- SAIN_1575: surface antigen [K07260; EC 3.4.17.14]

The pathway described above: Vancomycin resistance - Streptococcus anginosus C1051
KEGG pathway sang01502
Class: Human Diseases > Drug resistance: antimicrobial
